SRR9275565.asm1 (Gibbons-Lab/2021_microbiome_course_data): Glycolysis / Gluconeogenesis
Organism: an organism or community that the file does not name
29 reactions and 49 genes.
The model file names no subsystems; reactions are grouped by the subsystem or pathway that their identifiers have in BiGG, VMH, KEGG or MetaCyc, so a group may be only a fragment of its pathway.

reaction | equation | compartment | EC | gene rule | PMID
Alcohol dehydrogenase (ethanol, NADP) | Ethanol + NADP+ <=> Acetaldehyde + H+ + NADPH | cytosol | 1.1.1.1, 1.1.1.184, 1.1.1.2, 1.1.1.21, 1.1.1.71 | k141_1194_130 or k141_656_61 | -
Enolase | D-Glycerate 2-phosphate <=> H2O + Phosphoenolpyruvate | cytosol | 4.2.1.11 | k141_712_26 or k141_726_133 | -
Pyruvate kinase | ADP + H+ + Phosphoenolpyruvate => ATP + Pyruvate | cytosol | 2.7.1.40 | k141_1147_62 or k141_676_106 | -
L-lactate dehydrogenase | L-Lactate + NAD+ <=> H+ + NADH + Pyruvate | cytosol | 1.1.1.27 | k141_1162_28 | -
Pyruvate dehydrogenase | CoA + NAD+ + Pyruvate => Acetyl-CoA + CO2 + NADH | cytosol | 1.2.1.51, 1.2.4.1, 1.8.1.4, 2.3.1.12 | k141_1001_58 or k141_752_30 | -
Pyruvate-ferredoxin oxidoreductase | CoA + 2 Oxidized ferredoxin + Pyruvate => Acetyl-CoA + CO2 + 2 Reduced ferredoxin + H+ | cytosol | 1.2.7.1, 1.2.7.11 | k141_388_162 or (k141_388_162 and k141_726_30 and k141_726_32 and k141_726_33) | -
Glucose-1-phosphatase | D-Glucose 1-phosphate + H2O => D-Glucose + Phosphate | cytosol | 3.1.3.10 | k141_1147_158 or k141_336_86 | -
Aldose 1-epimerase (glucose) | D-Glucose (glc__bD_c) <=> D-Glucose (glc__D_c) | cytosol | - | k141_461_14 or k141_726_16 | -
GalMr_2 | Alpha D-glucose <=> D-Glucose | cytosol | - | k141_573_12 | -
Hexokinase (D-glucose:ATP) | ATP + D-Glucose => ADP + D-Glucose 6-phosphate + H+ | cytosol | 2.7.1.1, 2.7.1.2 | k141_336_145 or k141_369_10 or k141_628_21 | -
Glucose-6-phosphate isomerase | D-Glucose 6-phosphate <=> D-Fructose 6-phosphate | cytosol | 5.3.1.9 | k141_894_50 | -
Fructose 6-phosphate aldolase | D-Fructose 6-phosphate <=> Dihydroxyacetone + Glyceraldehyde 3-phosphate | cytosol | 4.1.2 | k141_388_99 | -
Fructose-bisphosphate aldolase | D-Fructose 1,6-bisphosphate <=> Dihydroxyacetone phosphate + Glyceraldehyde 3-phosphate | cytosol | 4.1.2.13 | k141_355_2 or k141_726_119 | -
Triose-phosphate isomerase | Dihydroxyacetone phosphate <=> Glyceraldehyde 3-phosphate | cytosol | 5.3.1.1 | k141_1162_58 or k141_388_113 | -
Glyceraldehyde-3-phosphate dehydrogenase | Glyceraldehyde 3-phosphate + NAD+ + Phosphate <=> 3-Phospho-D-glyceroyl phosphate + H+ + NADH | cytosol | 1.2.1.12, 1.2.1.59 | k141_755_12 | -
Phosphoglycerate kinase | 3-Phospho-D-glycerate + ATP <=> 3-Phospho-D-glyceroyl phosphate + ADP | cytosol | 2.7.2.3 | k141_388_113 | -
Glucose 6 phosphate isomerase | Beta D glucose 6 phosphate <=> D-Fructose 6-phosphate | cytosol | 5.3.1.9 | k141_894_50 | -
Phosphofructokinase | ATP + D-Fructose 6-phosphate => ADP + D-Fructose 1,6-bisphosphate + H+ | cytosol | 2.7.1.11 | k141_355_6 or k141_676_108 or k141_726_47 or k141_894_79 or (k141_355_6 and k141_894_79) | -
Fructose-bisphosphatase | D-Fructose 1,6-bisphosphate + H2O => D-Fructose 6-phosphate + Phosphate | cytosol | 3.1.3.11 | k141_1147_120 or k141_336_86 or k141_628_91 or k141_726_8 | -
Glucose-6-phosphateisomerase,glycosome | Alpha-D-glucose 6 phosphate <=> D-Fructose 6-phosphate | cytosol | - | k141_894_50 | -
Glucose-1-phosphatase | D-Glucose 1-phosphate + H2O => D-Glucose + Phosphate | periplasm | 3.1.3.10 | k141_1162_78 | -
Glycine-cleavage complex | Dihydrolipolprotein H2S2X + NAD+ => H+ + Lipoylprotein S2X + NADH | cytosol | 1.8.1.4 | k141_1001_58 or k141_752_30 or (k141_1147_148 and k141_628_148 and k141_752_30) | -
Glucose-1-phosphate adenylyltransferase | ATP + D-Glucose 1-phosphate + H+ => ADPglucose + Diphosphate | cytosol | 2.7.7.27 | k141_1001_11 | -
Glucokinase/hexokinase (glc-A) | ATP + Alpha D-glucose => ADP + Alpha-D-glucose 6 phosphate + H+ | cytosol | - | k141_336_145 or k141_628_21 | -
Phosphoglucomutase | D-Glucose 1-phosphate <=> Alpha-D-glucose 6 phosphate | cytosol | 5.4.2.2, 5.4.2.5 | k141_772_46 | -
Phosphoenolpyruvate carboxykinase (GTP) | GTP + Oxaloacetate => CO2 + GDP + Phosphoenolpyruvate | cytosol | 4.1.1.32 | k141_1147_77 | -
Phosphoglycerate mutase | D-Glycerate 2-phosphate <=> 3-Phospho-D-glycerate | cytosol | 5.4.2.1, 5.4.2.11, 5.4.2.12 | k141_350_194 or k141_355_3 or k141_668_278 or k141_775_8 | -
1,4-alpha-glucan branching enzyme (glycogen -> bglycogen) | Glycogen C6H10O5 => Branching glycogen | cytosol | 2.4.1.18 | k141_1194_7 or k141_388_101 or k141_656_17 | -
Glycogen debranching enzyme (bglycogen -> glycogen) | Branching glycogen => Glycogen C6H10O5 | cytosol | 2.4.1.18 | k141_388_101 or k141_388_123 | -

Genes: k141_1194_130, k141_656_61, k141_712_26, k141_726_133, k141_388_99, k141_355_2, k141_726_119, k141_1147_120, k141_336_86, k141_628_91, k141_726_8, k141_1147_158, k141_1162_78, k141_894_50, k141_461_14, k141_726_16, k141_755_12, k141_1001_58, k141_752_30, k141_1147_148, k141_628_148, k141_1194_7, k141_388_101, k141_656_17, k141_388_123, k141_1001_11, k141_336_145, k141_628_21, k141_573_12, k141_369_10, k141_1162_28, k141_1147_77, k141_355_6, k141_676_108, k141_726_47, k141_894_79, k141_772_46, k141_388_113, k141_350_194, k141_355_3, k141_668_278, k141_775_8, k141_388_162, k141_726_30, k141_726_32, k141_726_33, k141_1147_62, k141_676_106, k141_1162_58